D-Glutamine and D-glutamate metabolism in Megamonas hypermegale ART12/1
Subsystem of 657316.3 (emmamglass/PATHGENN), a genome-scale metabolic model of Megamonas hypermegale ART12/1. It holds 3 reactions and 3 genes.
The model file names no subsystems; reactions are grouped by the subsystem or pathway that their identifiers have in BiGG, VMH, KEGG or MetaCyc, so a group may be only a fragment of its pathway.
The model names genes by KEGG entries, such as mhg:MHY_24990. These are probably homologs, not this organism's own genes.

reaction | equation | compartment | EC | gene rule | PMID
rxn00193_c: Glutamate Racemase | L-Glutamate <-> D-Glutamate | cytosol | 5.1.1.3 | mhg:MHY_24990 | -
rxn02008_c: UDP-N-acetylmuramoyl-L-alanine:D-glutamate ligase(ADP-forming) | UDP-N-acetylmuramoyl-L-alanine + ATP + D-Glutamate -> UDP-N-acetylmuramoyl-L-alanyl-D-glutamate + ADP + Phosphate + H+ | cytosol | 6.3.2.9 | mhg:MHY_14450 | -
rxn02286_c: UDP-N-acetylmuramate:L-alanine ligase (ADP-forming) | UDP-MurNAc + ATP + L-Alanine -> UDP-N-acetylmuramoyl-L-alanine + ADP + Phosphate + H+ | cytosol | 6.3.2.8 | mhg:MHY_14420 | -